Buchnera aphidicola str. APS (Acyrthosiphon pisum) (ModelSEED/ProjectNotebooks): Fatty acid biosynthesis
Organism: Buchnera aphidicola str. APS (Acyrthosiphon pisum)
23 reactions and 5 genes.
The model file names no subsystems; reactions are grouped by the subsystem or pathway that their identifiers have in BiGG, VMH, KEGG or MetaCyc, so a group may be only a fragment of its pathway.

reaction | equation | compartment | EC | gene rule | PMID
Butyryl-[acyl-carrier protein]:malonyl-CoA | NADH + H+ + But-2-enoyl-[acyl-carrier protein] → Butyryl-ACP + NAD | cytosol | 1.3.1.9, 2.3.1.86 | peg_257 | -
Hexadecanoyl-[acyl-carrier protein]:malonyl-CoA | NADH + (2E)-Hexadecenoyl-[acp] + H+ → hexadecanoyl-acp + NAD | cytosol | 1.3.1.9, 2.3.1.86 | peg_257 | -
hexadecanoyl-ACP:[acyl-carrier-protein] transferase | CoA + hexadecanoyl-acp ⇌ ACP + Palmitoyl-CoA | cytosol | - | peg_584 and peg_585 | -
malonyl-ACP:[acyl-carrier-protein] transferase | ACP + Malonyl-CoA ⇌ CoA + Malonyl-acyl-carrierprotein- | cytosol | 2.3.1.39, 2.3.1.85, 2.3.1.86 | peg_584 and peg_585 | -
Octanoyl-[acyl-carrier protein]:malonyl-[acyl-carrier-protein] | Malonyl-acyl-carrierprotein- + H+ + Octanoyl-ACP → ACP + CO2 + 3-oxodecanoyl-acp | cytosol | 2.3.1.179, 2.3.1.180, 2.3.1.41 | GAP | -
(3R)-3-Hydroxydecanoyl-[acyl-carrier-protein]:NADP+ oxidoreductase | (R)-3-Hydroxydecanoyl-[acyl-carrier protein] + NADP ⇌ NADPH + H+ + 3-oxodecanoyl-acp | cytosol | 1.1.1.100, 2.3.1.85, 2.3.1.86 | peg_337 | -
acetyl-CoA:[acyl-carrier-protein] S-acetyltransferase | ACP + Acetyl-CoA ⇌ CoA + Acetyl-ACP | cytosol | 2.3.1.179, 2.3.1.180, 2.3.1.38 | GAP | -
dodecanoyl-[acyl-carrier-protein]:malonyl-[acyl-carrier-protein] | Malonyl-acyl-carrierprotein- + Dodecanoyl-ACP + H+ → ACP + CO2 + 3-oxotetradecanoyl-acp | cytosol | 2.3.1.179, 2.3.1.180, 2.3.1.41 | GAP | -
(3R)-3-Hydroxytetradecanoyl-[acyl-carrier-protein]:NADP+ | HMA + NADP ⇌ NADPH + H+ + 3-oxotetradecanoyl-acp | cytosol | 1.1.1.100, 2.3.1.85, 2.3.1.86 | peg_337 | -
Decanoyl-[acyl-carrier protein]:malonyl-[acyl-carrier-protein] | Malonyl-acyl-carrierprotein- + H+ + Decanoyl-ACP → ACP + 3-oxododecanoyl-acp + CO2 | cytosol | 2.3.1.179, 2.3.1.180, 2.3.1.41 | GAP | -
(3R)-3-Hydroxydodecanoyl-[acyl-carrier-protein]:NADP+ oxidoreductase | D-3-Hydroxydodecanoyl-[acp] + NADP ⇌ NADPH + H+ + 3-oxododecanoyl-acp | cytosol | 1.1.1.100, 2.3.1.85, 2.3.1.86 | peg_337 | -
Octanoyl-[acyl-carrier protein]:malonyl-CoA | NADH + H+ + (2E)-Octenoyl-[acp] → Octanoyl-ACP + NAD | cytosol | 1.3.1.9, 2.3.1.86 | peg_257 | -
Hexanoyl-[acyl-carrier protein]:malonyl-CoA | NADH + H+ + (2E)-Hexenoyl-[acp] → Hexanoyl-ACP + NAD | cytosol | 1.3.1.9, 2.3.1.86 | peg_257 | -
(3R)-3-Hydroxyoctanoyl-[acyl-carrier-protein]:NADP+ oxidoreductase | (R)-3-Hydroxyoctanoyl-[acyl-carrier protein] + NADP ⇌ NADPH + H+ + 3-oxooctanoyl-acp | cytosol | 1.1.1.100, 2.3.1.85, 2.3.1.86 | peg_337 | -
(3R)-3-Hydroxybutanoyl-[acyl-carrier-protein] hydro-lyase | D-3-Hydroxydodecanoyl-[acp] ⇌ H2O + (2E)-Dodecenoyl-[acp] | cytosol | 2.3.1.85, 2.3.1.86, 4.2.1.58 | GAP | -
Dodecanoyl-[acyl-carrier protein]:malonyl-CoA | NADH + (2E)-Dodecenoyl-[acp] + H+ → Dodecanoyl-ACP + NAD | cytosol | 1.3.1.9, 2.3.1.86 | peg_257 | -
(3R)-3-Hydroxybutanoyl-[acyl-carrier-protein] hydro-lyase | (R)-3-Hydroxydecanoyl-[acyl-carrier protein] ⇌ H2O + (2E)-Decenoyl-[acp] | cytosol | 2.3.1.85, 2.3.1.86, 4.2.1.58 | GAP | -
Decanoyl-[acyl-carrier protein]:malonyl-CoA | NADH + (2E)-Decenoyl-[acp] + H+ → Decanoyl-ACP + NAD | cytosol | 1.3.1.9, 2.3.1.86 | peg_257 | -
(3R)-3-Hydroxybutanoyl-[acyl-carrier protein]:NADP+ oxidoreductase | (R)-3-Hydroxybutanoyl-[acyl-carrier protein] + NADP ⇌ NADPH + Acetoacetyl-ACP + H+ | cytosol | 1.1.1.100, 2.3.1.85, 2.3.1.86 | peg_337 | -
(3R)-3-Hydroxypalmitoyl-[acyl-carrier-protein] hydro-lyase | HMA ⇌ H2O + (2E)-Tetradecenoyl-[acp] | cytosol | 2.3.1.85, 2.3.1.86, 4.2.1.59 | GAP | -
Tetradecanoyl-[acyl-carrier protein]:malonyl-CoA | (2E)-Tetradecenoyl-[acp] + NADH + H+ → Myristoyl-ACP + NAD | cytosol | 1.3.1.9, 2.3.1.86 | peg_257 | -
(3R)-3-Hydroxypalmitoyl-[acyl-carrier-protein]:NADP+ oxidoreductase | R-3-hydroxypalmitoyl-acyl-carrierprotein- + NADP ⇌ NADPH + 3-oxohexadecanoyl-acp + H+ | cytosol | 1.1.1.100, 2.3.1.85, 2.3.1.86 | peg_337 | -
(3R)-3-Hydroxyhexanoyl-[acyl-carrier-protein]:NADP+ oxidoreductase | NADP + D-3-Hydroxyhexanoyl-[acp] ⇌ NADPH + 3-Oxohexanoyl-[acp] + H+ | cytosol | 1.1.1.100, 2.3.1.85, 2.3.1.86 | peg_337 | -

Genes: peg_257, peg_337, GAP, peg_584, peg_585